One subsystem of SRR9222511.asm1 (Gibbons-Lab/2021_microbiome_course_data), a genome-scale metabolic model of an organism or community that the file does not name: 3 reactions and 5 genes.
The model file names no subsystems; reactions are grouped by the subsystem or pathway that their identifiers have in BiGG, VMH, KEGG or MetaCyc, so a group may be only a fragment of its pathway.

1. Alcohol dehydrogenase  glycerol  NADP, EC 1.1.1.2, 1.1.1.21, 1.1.1.372, 1.1.1.72
   D-Glyceraldehyde + H+ + NADPH ⇌ Glycerol + NADP+  (cytosol)
   Genes: k141_2368_2 or k141_2545_20
   Rhea 23592, 23593; KEGG R01041; MetaNetX MNXR95711

2. Dihydroxyacetone kinase, EC 2.7.1.29
   ATP + Dihydroxyacetone → ADP + Dihydroxyacetone phosphate + H+  (cytosol)
   Genes: k141_292_3 or k141_292_4
   Rhea 15773, 15774; KEGG R01011; MetaNetX MNXR97361

3. D-Glyceraldehyde dehydrogenase, EC 1.2.1.3
   D-Glyceraldehyde + H2O + NAD+ → (R)-Glycerate + 2 H+ + NADH  (cytosol)
   Genes: k141_1124_63
   Rhea 30783, 30784; KEGG R01752; MetaNetX MNXR100310

Genes: k141_2368_2, k141_2545_20, k141_292_3, k141_292_4, k141_1124_63

Subsystem: Glycerolipid metabolism